Generated by homology with MetaCyc database (JunGeng/Microbiota-D3): mevalonate pathway III (archaea)
Organism: Enterococcus faecalis V583
4 reactions and 3 genes.

- isopentenyl diphosphate <-> dimethylallyl diphosphate in the system. isopentenyl-diphosphate Delta-isomerase;isopentenyl-diphosphate delta-isomerase;isopentenyl diphosphate isomerase;isopentenyl pyrophosphate isomerase;IPP isomerase (EC 5.3.3.2), encoded by NP_814639.1. Rhea 23287; KEGG R01123.
- 2 acetyl-CoA <-> acetoacetyl-CoA + CoA in the system. acetyl-CoA C-acetyltransferase;acetoacetyl-CoA thiolase;acetyl-CoA acetyltransferase;acetoacetyl-CoA beta-ketothiolase (EC 2.3.1.9), encoded by NP_815085.1. Rhea 21039; KEGG R00238.
- acetoacetyl-CoA + acetyl-CoA + H2O <-> (S)-3-hydroxy-3-methylglutaryl-CoA + CoA + H+ in the system. hydroxymethylglutaryl CoA synthase;hydroxymethylglutaryl-CoA synthase;hydroxymethyl glutaryl-CoA synthase (EC 2.3.3.10), encoded by NP_815084.1. Rhea 10191; KEGG R01978.
- CoA + (R)-mevalonate + 2 NADP+ <-> (S)-3-hydroxy-3-methylglutaryl-CoA + 2 NADPH + 2 H+ in the system. 3-hydroxy-3-methylglutaryl-CoA reductase;3-hydroxy-3-methylglutaryl coenzyme A reductase;3-hydroxy-3-methylglutaryl-coenzyme A reductase;hydroxymethylglutaryl-CoA reductase;3-hydroxy-3methylglutary-CoA reductase (EC 1.1.1.34), encoded by NP_815085.1. Rhea 15992; KEGG R02082.

Genes: NP_814639.1, NP_815084.1, NP_815085.1